One subsystem of AGORA2 Streptococcus agalactiae CCUG 49087, a genome-scale metabolic model of Streptococcus agalactiae CCUG 49087, version 2.01: 120 reactions and 9 genes.

- 10-methyl-undecanoyl-ACP + proton + Malonyl-[acyl-carrier protein] => 12-methyl-3-oxo-tridecanoyl-ACP + acyl carrier protein + Carbon dioxide in the cytosol. 10-methyl-undecanoyl-ACPmalonyl-[acyl-carrier-protein] C-acyltransferase (decarboxylating) (EC 2.3.1.41), encoded by SAG0079_RS118045 and (SAG0079_RS115490 or SAG0079_RS118020). MetaNetX MNXR47572.
- 12-methyl-3-oxo-tridecanoyl-ACP + proton + Nicotinamide adenine dinucleotide phosphate - reduced <=> 12-methyl-3-hydroxy-tridecanoyl-ACP + Nicotinamide adenine dinucleotide phosphate in the cytosol. 12-methyl-3-oxo-tridecanoyl-ACPNADP+ oxidoreductase (EC 1.1.1.100), encoded by SAG0079_RS115455 or SAG0079_RS118025. MetaNetX MNXR27700.
- 12-methyl-tridecanoyl-ACP + proton + Malonyl-[acyl-carrier protein] => 14-methyl-3-oxo-pentadecanoyl-ACP + acyl carrier protein + Carbon dioxide in the cytosol. 12-methyl-tridecanoyl-ACPmalonyl-[acyl-carrier-protein] C-acyltransferase (decarboxylating) (EC 2.3.1.41), encoded by SAG0079_RS118045 and (SAG0079_RS115490 or SAG0079_RS118020). MetaNetX MNXR47573.
- 14-methyl-3-oxo-pentadecanoyl-ACP + proton + Nicotinamide adenine dinucleotide phosphate - reduced <=> 14-methyl-3-hydroxy-pentadecanoyl-ACP + Nicotinamide adenine dinucleotide phosphate in the cytosol. 14-methyl-3-oxo-pentadecanoyl-ACPNADP+ oxidoreductase (EC 1.1.1.100), encoded by SAG0079_RS118025 or SAG0079_RS115455. MetaNetX MNXR27704.
- 2-methylpropionyl-ACP,isobutyryl-ACP + proton + Malonyl-[acyl-carrier protein] => 4-methyl-3-oxo-pentanoyl-ACP + acyl carrier protein + Carbon dioxide in the cytosol. 2-methylpropionyl-ACPmalonyl-[acyl-carrier-protein] C-acyltransferase (decarboxylating) (EC 2.3.1.41), encoded by SAG0079_RS118045 and (SAG0079_RS115490 or SAG0079_RS118020). MetaNetX MNXR47568.
- 4-methyl-3-oxo-pentanoyl-ACP + proton + Nicotinamide adenine dinucleotide phosphate - reduced <=> 4-methyl-3-hydroxy-pentanoyl-ACP + Nicotinamide adenine dinucleotide phosphate in the cytosol. 4-methyl-3-oxo-pentanoyl-ACPNADP+ oxidoreductase (EC 1.1.1.100), encoded by SAG0079_RS118025 or SAG0079_RS115455. MetaNetX MNXR27684.
- 3-methylbutanoyl-ACP,isovaleryl-ACP + proton + Malonyl-[acyl-carrier protein] => 5-methyl-3-oxo-hexanoyl-ACP + acyl carrier protein + Carbon dioxide in the cytosol. 3-methylbutanoyl-ACPmalonyl-[acyl-carrier-protein] C-acyltransferase (decarboxylating) (EC 2.3.1.41), encoded by SAG0079_RS118045 and (SAG0079_RS115490 or SAG0079_RS118020). MetaNetX MNXR47561.
- 5-methyl-3-oxo-hexanoyl-ACP + proton + Nicotinamide adenine dinucleotide phosphate - reduced <=> 5-methyl-3-hydroxy-hexanoyl-ACP + Nicotinamide adenine dinucleotide phosphate in the cytosol. 5-methyl-3-oxo-hexanoyl-ACPNADP+ oxidoreductase (EC 1.1.1.100), encoded by SAG0079_RS118025 or SAG0079_RS115455. MetaNetX MNXR27659.
- 5-methyl-3-hydroxy-hexanoyl-ACP => 5-methyl-trans-hex-2-enoyl-ACP + Water in the cytosol. 5-methyl-3-hydroxy-hexanoyl-ACP hydro-lyase (EC 4.2.1.59), no gene assigned. MetaNetX MNXR27660.
- 5-methyl-trans-hex-2-enoyl-ACP + proton + Nicotinamide adenine dinucleotide phosphate - reduced => 5-methyl-hexanoyl-ACP + Nicotinamide adenine dinucleotide phosphate in the cytosol. 5mthex2eACP[c][e]:nad[c]P+ oxidoreductase (A-specific) (EC 1.3.1.10), no gene assigned. MetaNetX MNXR27661.
- 5-methyl-hexanoyl-ACP + proton + Malonyl-[acyl-carrier protein] => 7-methyl-3-oxo-octanoyl-ACP + acyl carrier protein + Carbon dioxide in the cytosol. 5-methyl-hexanoyl-ACPmalonyl-[acyl-carrier-protein] C-acyltransferase (decarboxylating) (EC 2.3.1.41), encoded by (SAG0079_RS118020 or SAG0079_RS115490) and SAG0079_RS118045. MetaNetX MNXR47562.
- 7-methyl-3-oxo-octanoyl-ACP + proton + Nicotinamide adenine dinucleotide phosphate - reduced <=> 7-methyl-3-hydroxy-octanoyl-ACP + Nicotinamide adenine dinucleotide phosphate in the cytosol. 7-methyl-3-oxo-octanoyl-ACPNADP+ oxidoreductase (EC 1.1.1.100), encoded by SAG0079_RS115455 or SAG0079_RS118025. MetaNetX MNXR27663.
- 7-methyl-3-hydroxy-octanoyl-ACP => 7-methyl-trans-oct-2-enoyl-ACP + Water in the cytosol. 7-methyl-3-hydroxy-octanoyl-ACP hydro-lyase (EC 4.2.1.59), no gene assigned. MetaNetX MNXR27664.
- 7-methyl-trans-oct-2-enoyl-ACP + proton + Nicotinamide adenine dinucleotide phosphate - reduced => 7-methyl-octanoyl-ACP + Nicotinamide adenine dinucleotide phosphate in the cytosol. 7mtoct2eACP[c][e]:nad[c]P+ oxidoreductase (A-specific) (EC 1.3.1.10), no gene assigned. MetaNetX MNXR27665.
- 7-methyl-octanoyl-ACP + proton + Malonyl-[acyl-carrier protein] => 9-methyl-3-oxo-decanoyl-ACP + acyl carrier protein + Carbon dioxide in the cytosol. 7-methyl-octanoyl-ACPmalonyl-[acyl-carrier-protein] C-acyltransferase (decarboxylating) (EC 2.3.1.41), encoded by SAG0079_RS118045 and (SAG0079_RS115490 or SAG0079_RS118020). MetaNetX MNXR47563.
- 9-methyl-3-oxo-decanoyl-ACP + proton + Nicotinamide adenine dinucleotide phosphate - reduced <=> 9-methyl-3-hydroxy-decanoyl-ACP + Nicotinamide adenine dinucleotide phosphate in the cytosol. 9-methyl-3-oxo-decanoyl-ACPNADP+ oxidoreductase (EC 1.1.1.100), encoded by SAG0079_RS118025 or SAG0079_RS115455. MetaNetX MNXR27667.
- 9-methyl-3-hydroxy-decanoyl-ACP => 9-methyl-trans-dec-2-enoyl-ACP + Water in the cytosol. 9-methyl-3-hydroxy-decanoyl-ACP hydro-lyase (EC 4.2.1.59), no gene assigned. MetaNetX MNXR27668.
- 9-methyl-trans-dec-2-enoyl-ACP + proton + Nicotinamide adenine dinucleotide - reduced => 9-methyl-decanoyl-ACP + Nicotinamide adenine dinucleotide in the cytosol. 9-methyl-trans-dec-2-enoyl-ACPNAD+ oxidoreductase (A-specific) (EC 1.3.1.9), no gene assigned. MetaNetX MNXR27715.
- 9-methyl-decanoyl-ACP + proton + Malonyl-[acyl-carrier protein] => 11-methyl-3-oxo-dodecanoyl-ACP + acyl carrier protein + Carbon dioxide in the cytosol. 9-methyl-decanoyl-ACPmalonyl-[acyl-carrier-protein] C-acyltransferase (decarboxylating) (EC 2.3.1.41), encoded by (SAG0079_RS115490 or SAG0079_RS118020) and SAG0079_RS118045. MetaNetX MNXR47564.
- 11-methyl-3-oxo-dodecanoyl-ACP + proton + Nicotinamide adenine dinucleotide phosphate - reduced <=> 11-methyl-3-hydroxy-dodecanoyl-ACP + Nicotinamide adenine dinucleotide phosphate in the cytosol. 11-methyl-3-oxo-dodecanoyl-ACPNADP+ oxidoreductase (EC 1.1.1.100), encoded by SAG0079_RS118025 or SAG0079_RS115455. MetaNetX MNXR27671.
- 11-methyl-3-hydroxy-dodecanoyl-ACP => 11-methyl-trans-dodec-2-enoyl-ACP + Water in the cytosol. 11-methyl-3-hydroxy-dodecanoyl-ACP hydro-lyase (EC 4.2.1.59), no gene assigned. MetaNetX MNXR27672.
- 11-methyl-trans-dodec-2-enoyl-ACP + proton + Nicotinamide adenine dinucleotide - reduced => 11-methyl-dodecanoyl-ACP + Nicotinamide adenine dinucleotide in the cytosol. 11-methyl-trans-dodec-2-enoyl-ACPNAD+ oxidoreductase (A-specific) (EC 1.3.1.9), no gene assigned. MetaNetX MNXR27716.
- 11-methyl-dodecanoyl-ACP + proton + Malonyl-[acyl-carrier protein] => 13-methyl-3-oxo-tetra-decanoyl-ACP + acyl carrier protein + Carbon dioxide in the cytosol. 11-methyl-dodecanoyl-ACPmalonyl-[acyl-carrier-protein] C-acyltransferase (decarboxylating) (EC 2.3.1.41), encoded by (SAG0079_RS115490 or SAG0079_RS118020) and SAG0079_RS118045. MetaNetX MNXR47565.
- 13-methyl-3-oxo-tetra-decanoyl-ACP + proton + Nicotinamide adenine dinucleotide phosphate - reduced <=> 13-methyl-3-hydroxy-tetra-decanoyl-ACP + Nicotinamide adenine dinucleotide phosphate in the cytosol. 13-methyl-3-oxo-tetra-decanoyl-ACPNADP+ oxidoreductase (EC 1.1.1.100), encoded by SAG0079_RS118025 or SAG0079_RS115455. MetaNetX MNXR27675.
- 13-methyl-3-hydroxy-tetra-decanoyl-ACP => 13-methyl-trans-tetra-dec-2-enoyl-ACP + Water in the cytosol. 13-methyl-3-hydroxy-tetra-decanoyl-ACP hydro-lyase (EC 4.2.1.59), no gene assigned. MetaNetX MNXR27676.
- 13-methyl-trans-tetra-dec-2-enoyl-ACP + proton + Nicotinamide adenine dinucleotide - reduced => 13-methyl-tetra-decanoyl-ACP + Nicotinamide adenine dinucleotide in the cytosol. 13-methyl-trans-tetra-dec-2-enoyl-ACPNAD+ oxidoreductase (A-specific) (EC 1.3.1.9), no gene assigned. MetaNetX MNXR27717.
- 13-methyl-tetra-decanoyl-ACP + proton + Malonyl-[acyl-carrier protein] => 15-methyl-3-oxo-hexa-decanoyl-ACP + acyl carrier protein + Carbon dioxide in the cytosol. 13-methyl-tetra-decanoyl-ACPmalonyl-[acyl-carrier-protein] C-acyltransferase (decarboxylating) (EC 2.3.1.41), encoded by (SAG0079_RS118020 or SAG0079_RS115490) and SAG0079_RS118045. MetaNetX MNXR47566.
- 15-methyl-3-oxo-hexa-decanoyl-ACP + proton + Nicotinamide adenine dinucleotide phosphate - reduced <=> 15-methyl-3-hydroxy-hexa-decanoyl-ACP + Nicotinamide adenine dinucleotide phosphate in the cytosol. 15-methyl-3-oxo-hexa-decanoyl-ACPNADP+ oxidoreductase (EC 1.1.1.100), encoded by SAG0079_RS115455 or SAG0079_RS118025. MetaNetX MNXR27679.
- 15-methyl-3-hydroxy-hexa-decanoyl-ACP => 15-methyl-trans-hexa-dec-2-enoyl-ACP + Water in the cytosol. 15-methyl-3-hydroxy-hexa-decanoyl-ACP hydro-lyase (EC 4.2.1.59), no gene assigned. MetaNetX MNXR27680.
- 15-methyl-trans-hexa-dec-2-enoyl-ACP + proton + Nicotinamide adenine dinucleotide phosphate - reduced => 15-methyl-hexa-decanoyl-ACP + Nicotinamide adenine dinucleotide phosphate in the cytosol. 15mtpalm2eACP[c][e]:nad[c]P+ oxidoreductase (A-specific) (EC 1.3.1.10), no gene assigned. MetaNetX MNXR27681.
- 2-methylbutanoyl-ACP,2-methylbutyryl-ACP + proton + Malonyl-[acyl-carrier protein] => 4-methyl-3-oxo-hexanoyl-ACP + acyl carrier protein + Carbon dioxide in the cytosol. 4-methyl-3-oxo-hexanoyl-ACPmalonyl-[acyl-carrier-protein] C-acyltransferase (decarboxylating) (EC 2.3.1.41), encoded by (SAG0079_RS118020 or SAG0079_RS115490) and SAG0079_RS118045. MetaNetX MNXR47554.
- 4-methyl-3-oxo-hexanoyl-ACP + proton + Nicotinamide adenine dinucleotide phosphate - reduced <=> 4-methyl-3-hydroxy-hexanoyl-ACP + Nicotinamide adenine dinucleotide phosphate in the cytosol. 4-methyl-3-oxo-hexanoyl-ACPNADP+ oxidoreductase (EC 1.1.1.100), encoded by SAG0079_RS115455 or SAG0079_RS118025. MetaNetX MNXR27634.
- 4-methyl-3-hydroxy-hexanoyl-ACP => 4-methyl-trans-hex-2-enoyl-ACP + Water in the cytosol. 4-methyl-3-hydroxy-hexanoyl-ACP hydro-lyase (EC 4.2.1.59), no gene assigned. MetaNetX MNXR27635.
- 4-methyl-trans-hex-2-enoyl-ACP + proton + Nicotinamide adenine dinucleotide phosphate - reduced => 4-methyl-hexanoyl-ACP + Nicotinamide adenine dinucleotide phosphate in the cytosol. 4mthex2eACP[c][e]:nad[c]P+ oxidoreductase (A-specific) (EC 1.3.1.10), no gene assigned. MetaNetX MNXR27636.
- 4-methyl-hexanoyl-ACP + proton + Malonyl-[acyl-carrier protein] => 6-methyl-3-oxo-octanoyl-ACP + acyl carrier protein + Carbon dioxide in the cytosol. 4-methyl-hexanoyl-ACPmalonyl-[acyl-carrier-protein] C-acyltransferase (decarboxylating) (EC 2.3.1.41), encoded by (SAG0079_RS118020 or SAG0079_RS115490) and SAG0079_RS118045. MetaNetX MNXR47555.
- 6-methyl-3-oxo-octanoyl-ACP + proton + Nicotinamide adenine dinucleotide phosphate - reduced <=> 6-methyl-3-hydroxy-octanoyl-ACP + Nicotinamide adenine dinucleotide phosphate in the cytosol. 6-methyl-3-oxo-octanoyl-ACPNADP+ oxidoreductase (EC 1.1.1.100), encoded by SAG0079_RS115455 or SAG0079_RS118025. MetaNetX MNXR27638.
- 6-methyl-3-hydroxy-octanoyl-ACP => 6-methyl-trans-oct-2-enoyl-ACP + Water in the cytosol. 6-methyl-3-hydroxy-octanoyl-ACP hydro-lyase (EC 4.2.1.59), no gene assigned. MetaNetX MNXR27639.
- 6-methyl-trans-oct-2-enoyl-ACP + proton + Nicotinamide adenine dinucleotide - reduced => 6-methyl-octanoyl-ACP + Nicotinamide adenine dinucleotide in the cytosol. 6-methyl-trans-oct-2-enoyl-ACPNAD+ oxidoreductase (A-specific) (EC 1.3.1.9), no gene assigned. MetaNetX MNXR27708.
- 6-methyl-octanoyl-ACP + proton + Malonyl-[acyl-carrier protein] => 8-methyl-3-oxo-decanoyl-ACP + acyl carrier protein + Carbon dioxide in the cytosol. 6-methyl-octanoyl-ACPmalonyl-[acyl-carrier-protein] C-acyltransferase (decarboxylating) (EC 2.3.1.41), encoded by (SAG0079_RS118020 or SAG0079_RS115490) and SAG0079_RS118045. MetaNetX MNXR47556.
- 8-methyl-3-oxo-decanoyl-ACP + proton + Nicotinamide adenine dinucleotide phosphate - reduced <=> 8-methyl-3-hydroxy-decanoyl-ACP + Nicotinamide adenine dinucleotide phosphate in the cytosol. 8-methyl-3-oxo-decanoyl-ACPNADP+ oxidoreductase (EC 1.1.1.100), encoded by SAG0079_RS115455 or SAG0079_RS118025. MetaNetX MNXR27642.
- 8-methyl-3-hydroxy-decanoyl-ACP => 8-methyl-trans-dec-2-enoyl-ACP + Water in the cytosol. 8-methyl-3-hydroxy-decanoyl-ACP hydro-lyase (EC 4.2.1.59), no gene assigned. MetaNetX MNXR27643.
- 8-methyl-trans-dec-2-enoyl-ACP + proton + Nicotinamide adenine dinucleotide - reduced => 8-methyl-decanoyl-ACP + Nicotinamide adenine dinucleotide in the cytosol. 8-methyl-trans-dec-2-enoyl-ACPNAD+ oxidoreductase (A-specific) (EC 1.3.1.9), no gene assigned. MetaNetX MNXR27709.
- 8-methyl-decanoyl-ACP + proton + Malonyl-[acyl-carrier protein] => 10-methyl-3-oxo-dodecanoyl-ACP + acyl carrier protein + Carbon dioxide in the cytosol. 8-methyl-decanoyl-ACPmalonyl-[acyl-carrier-protein] C-acyltransferase (decarboxylating) (EC 2.3.1.41), encoded by SAG0079_RS118045 and (SAG0079_RS115490 or SAG0079_RS118020). MetaNetX MNXR47557.
- 10-methyl-3-oxo-dodecanoyl-ACP + proton + Nicotinamide adenine dinucleotide phosphate - reduced <=> 10-methyl-3-hydroxy-dodecanoyl-ACP + Nicotinamide adenine dinucleotide phosphate in the cytosol. 10-methyl-3-oxo-dodecanoyl-ACPNADP+ oxidoreductase (EC 1.1.1.100), encoded by SAG0079_RS118025 or SAG0079_RS115455. MetaNetX MNXR27646.
- 10-methyl-3-hydroxy-dodecanoyl-ACP => 10-methyl-trans-dodec-2-enoyl-ACP + Water in the cytosol. 10-methyl-3-hydroxy-dodecanoyl-ACP hydro-lyase (EC 4.2.1.59), no gene assigned. MetaNetX MNXR27647.
- 10-methyl-trans-dodec-2-enoyl-ACP + proton + Nicotinamide adenine dinucleotide phosphate - reduced => 10-methyl-dodecanoyl-ACP + Nicotinamide adenine dinucleotide phosphate in the cytosol. 10mtddec2eACP[c][e]:nad[c]P+ oxidoreductase (A-specific) (EC 1.3.1.10), no gene assigned. MetaNetX MNXR27648.
- 10-methyl-dodecanoyl-ACP + proton + Malonyl-[acyl-carrier protein] => 12-methyl-3-oxo-tetra-decanoyl-ACP + acyl carrier protein + Carbon dioxide in the cytosol. 10-methyl-dodecanoyl-ACPmalonyl-[acyl-carrier-protein] C-acyltransferase (decarboxylating) (EC 2.3.1.41), encoded by (SAG0079_RS118020 or SAG0079_RS115490) and SAG0079_RS118045. MetaNetX MNXR47558.
- 12-methyl-3-oxo-tetra-decanoyl-ACP + proton + Nicotinamide adenine dinucleotide phosphate - reduced <=> 12-methyl-3-hydroxy-tetra-decanoyl-ACP + Nicotinamide adenine dinucleotide phosphate in the cytosol. 12-methyl-3-oxo-tetra-decanoyl-ACPNADP+ oxidoreductase (EC 1.1.1.100), encoded by SAG0079_RS115455 or SAG0079_RS118025. MetaNetX MNXR27650.
- 12-methyl-3-hydroxy-tetra-decanoyl-ACP => 12-methyl-trans-tetra-dec-2-enoyl-ACP + Water in the cytosol. 12-methyl-3-hydroxy-tetra-decanoyl-ACP hydro-lyase (EC 4.2.1.59), no gene assigned. MetaNetX MNXR27651.
- 12-methyl-trans-tetra-dec-2-enoyl-ACP + proton + Nicotinamide adenine dinucleotide - reduced => 12-methyl-tetra-decanoyl-ACP + Nicotinamide adenine dinucleotide in the cytosol. 12-methyl-trans-tetra-dec-2-enoyl-ACPNAD+ oxidoreductase (A-specific) (EC 1.3.1.9), no gene assigned. MetaNetX MNXR27711.
- 12-methyl-tetra-decanoyl-ACP + proton + Malonyl-[acyl-carrier protein] => 14-methyl-3-oxo-hexa-decanoyl-ACP + acyl carrier protein + Carbon dioxide in the cytosol. 12-methyl-tetra-decanoyl-ACPmalonyl-[acyl-carrier-protein] C-acyltransferase (decarboxylating) (EC 2.3.1.41), encoded by SAG0079_RS118045 and (SAG0079_RS115490 or SAG0079_RS118020). MetaNetX MNXR47559.
- 14-methyl-3-oxo-hexa-decanoyl-ACP + proton + Nicotinamide adenine dinucleotide phosphate - reduced <=> 14-methyl-3-hydroxy-hexa-decanoyl-ACP + Nicotinamide adenine dinucleotide phosphate in the cytosol. 14-methyl-3-oxo-hexa-decanoyl-ACPNADP+ oxidoreductase (EC 1.1.1.100), encoded by SAG0079_RS118025 or SAG0079_RS115455. MetaNetX MNXR27654.
- 14-methyl-3-hydroxy-hexa-decanoyl-ACP => 14-methyl-trans-hexa-dec-2-enoyl-ACP + Water in the cytosol. 14-methyl-3-hydroxy-hexa-decanoyl-ACP hydro-lyase (EC 4.2.1.59), no gene assigned. MetaNetX MNXR27655.
- 14-methyl-trans-hexa-dec-2-enoyl-ACP + proton + Nicotinamide adenine dinucleotide phosphate - reduced => 14-methyl-hexa-decanoyl-ACP + Nicotinamide adenine dinucleotide phosphate in the cytosol. 14mtpalm2eACP[c][e]:nad[c]P+ oxidoreductase (A-specific) (EC 1.3.1.10), no gene assigned. MetaNetX MNXR27656.
- 4-methyl-pentanoyl-ACP + proton + Malonyl-[acyl-carrier protein] => 6-methyl-3-oxo-heptanoyl-ACP + acyl carrier protein + Carbon dioxide in the cytosol. 4-methyl-pentanoyl-ACPmalonyl-[acyl-carrier-protein] C-acyltransferase (decarboxylating) (EC 2.3.1.41), encoded by (SAG0079_RS115490 or SAG0079_RS118020) and SAG0079_RS118045. MetaNetX MNXR47569.
- 6-methyl-3-oxo-heptanoyl-ACP + proton + Nicotinamide adenine dinucleotide phosphate - reduced <=> 6-methyl-3-hydroxy-heptanoyl-ACP + Nicotinamide adenine dinucleotide phosphate in the cytosol. 6-methyl-3-oxo-heptanoyl-ACPNADP+ oxidoreductase (EC 1.1.1.100), encoded by SAG0079_RS118025 or SAG0079_RS115455. MetaNetX MNXR27688.
- 6-methyl-heptanoyl-ACP + proton + Malonyl-[acyl-carrier protein] => 8-methyl-3-oxo-nonanoyl-ACP + acyl carrier protein + Carbon dioxide in the cytosol. 6-methyl-heptanoyl-ACPmalonyl-[acyl-carrier-protein] C-acyltransferase (decarboxylating) (EC 2.3.1.41), encoded by SAG0079_RS118045 and (SAG0079_RS115490 or SAG0079_RS118020). MetaNetX MNXR47570.
- 8-methyl-3-oxo-nonanoyl-ACP + proton + Nicotinamide adenine dinucleotide phosphate - reduced <=> 8-methyl-3-hydroxy-nonanoyl-ACP + Nicotinamide adenine dinucleotide phosphate in the cytosol. 8-methyl-3-oxo-nonanoyl-ACPNADP+ oxidoreductase (EC 1.1.1.100), encoded by SAG0079_RS115455 or SAG0079_RS118025. MetaNetX MNXR27692.
- 8-methyl-nonanoyl-ACP + proton + Malonyl-[acyl-carrier protein] => 10-methyl-3-oxo-undecanoyl-ACP + acyl carrier protein + Carbon dioxide in the cytosol. 8-methyl-nonanoyl-ACPmalonyl-[acyl-carrier-protein] C-acyltransferase (decarboxylating) (EC 2.3.1.41), encoded by SAG0079_RS118045 and (SAG0079_RS118020 or SAG0079_RS115490). MetaNetX MNXR47571.
- 10-methyl-3-oxo-undecanoyl-ACP + proton + Nicotinamide adenine dinucleotide phosphate - reduced <=> 10-methyl-3-hydroxy-undecanoyl-ACP + Nicotinamide adenine dinucleotide phosphate in the cytosol. 10-methyl-3-oxo-undecanoyl-ACPNADP+ oxidoreductase (EC 1.1.1.100), encoded by SAG0079_RS118025 or SAG0079_RS115455. MetaNetX MNXR27696.
- 2-Methylprop-2-enoyl-CoA + Water => (S)-3-Hydroxyisobutyryl-CoA in the cytosol. 3-hydroxyacyl-CoA dehydratase (3-hydroxyisobutyryl-CoA) (EC 4.2.1.17), encoded by WP_000667370.1. MetaNetX MNXR32870.
- 2-methylcrotonoyl-CoA(4-) + Water <=> (2S,3S)-3-hydroxy-2-methylbutanoyl-CoA(4-) in the cytosol. 2-Methylprop-2-enoyl-CoA (2-Methylbut-2-enoyl-CoA) (EC 4.2.1.17), encoded by WP_000667370.1. MetaNetX MNXR1873.
- (2S,3S)-3-hydroxy-2-methylbutanoyl-CoA(4-) + Nicotinamide adenine dinucleotide <=> 2-methylacetoacetyl-CoA(4-) + proton + Nicotinamide adenine dinucleotide - reduced in the cytosol. 3-hydroxyacyl-CoA dehydrogenase (2-Methylacetoacetyl-CoA) (EC 1.1.1.35), encoded by (SAG0079_RS114185 and unknown gene) or SAG0079_RS114185. MetaNetX MNXR2909.
- ATP + Coenzyme A + tetradecanoate (n-C14:0) => AMP + Diphosphate + Tetradecanoyl-CoA (n-C14:0CoA) in the cytosol. Fatty-Acid- Coenzyme A Ligase (Tetradecanoate) (EC 6.2.1.3), encoded by SAG0079_RS116925 or WP_000894041.1.
- ATP + Coenzyme A + Hexadecanoate (n-C16:0) => AMP + Palmitoyl-CoA (n-C16:0CoA) + Diphosphate in the cytosol. C160 Fatty Acid Activation (EC 6.2.1.3), encoded by WP_000894041.1 or SAG0079_RS116925.
- ATP + Coenzyme A + Hexadecenoate (n-C16:1) <=> AMP + Hexadecenoyl-CoA (n-C16:1CoA) + Diphosphate in the cytosol. Fatty-Acid- Coenzyme A Ligase (Hexadecenoate), encoded by SAG0079_RS116925 or WP_000894041.1. MetaNetX MNXR99156.
- ATP + Coenzyme A + octadecanoate (n-C18:0) => AMP + Diphosphate + Stearoyl-CoA (n-C18:0CoA) in the cytosol. C180 Fatty Acid Activation (EC 6.2.1.3), encoded by SAG0079_RS116925 or WP_000894041.1.
- ATP + Coenzyme A + octadecenoate (n-C18:1) => AMP + Octadecenoyl-CoA (n-C18:1CoA) + Diphosphate in the cytosol. C181 Fatty Acid Activation (EC 6.2.1.3), encoded by SAG0079_RS116925 or WP_000894041.1.
- ATP + Coenzyme A + Fatty acid (Anteiso-C15:0) <=> fa4coa,Anteiso-C15:0 CoA Anteisopentadecanoyl-CoA + AMP + Diphosphate in the cytosol. fatty-acid--CoA ligase (ANTEISO15) (EC 6.2.1.3), encoded by WP_000894041.1 or SAG0079_RS116925. MetaNetX MNXR27602.
- ATP + Coenzyme A + Fatty acid (Anteiso-C17:0) <=> fa12coa,Anteiso-C17:0 CoA Anteisoheptadecanoyl-CoA + AMP + Diphosphate in the cytosol. fatty-acid--CoA ligase (ANTEISO17) (EC 6.2.1.3), encoded by WP_000894041.1 or SAG0079_RS116925. MetaNetX MNXR27605.
- ATP + Coenzyme A + Fatty acid (Iso-C14:0) <=> AMP + fa1coa,Iso-C14:0 CoA Isotetradecanoyl-CoA + Diphosphate in the cytosol. fatty-acid--CoA ligase (ISO14) (EC 6.2.1.3), encoded by WP_000894041.1 or SAG0079_RS116925. MetaNetX MNXR27601.
- ATP + Coenzyme A + Fatty acid (Iso-C15:0) <=> AMP + fa3coa,Iso-C15:0 CoA Isopentadecanoyl-CoA + Diphosphate in the cytosol. fatty-acid--CoA ligase (ISO15) (EC 6.2.1.3), encoded by SAG0079_RS116925 or WP_000894041.1. MetaNetX MNXR27603.
- ATP + Coenzyme A + Fatty acid (iso-C16:0) <=> AMP + fa6coa,Iso-C16:0 CoA Isohexadecanoyl-CoA + Diphosphate in the cytosol. fatty-acid--CoA ligase (ISO16) (EC 6.2.1.3), encoded by WP_000894041.1 or SAG0079_RS116925. MetaNetX MNXR27604.
- ATP + Coenzyme A + Fatty acid (Iso-C17:0) <=> AMP + fa11coa, Iso-C17:0 CoA Isoheptadecanoyl-CoA + Diphosphate in the cytosol. fatty-acid--CoA ligase (ISO17) (EC 6.2.1.3), encoded by SAG0079_RS116925 or WP_000894041.1. MetaNetX MNXR27606.
- Acetoacetyl-CoA + proton + Nicotinamide adenine dinucleotide - reduced <=> (S)-3-hydroxybutanoyl-CoA(4-) + Nicotinamide adenine dinucleotide in the cytosol. 3-hydroxyacyl-CoA dehydrogenase (acetoacetyl-CoA) (EC 1.1.1.35), encoded by (SAG0079_RS114185 and unknown gene) or SAG0079_RS114185. MetaNetX MNXR2899.
- (S)-3-hydroxybutanoyl-CoA(4-) <=> crotonoyl-CoA(4-) + Water in the cytosol. 3-hydroxyacyl-CoA dehydratase (3-hydroxybutanoyl-CoA) (EC 4.2.1.17), encoded by WP_000667370.1. MetaNetX MNXR1863.
- 3-Oxohexanoyl-CoA + proton + Nicotinamide adenine dinucleotide - reduced <=> (S)-3-Hydroxyhexanoyl-CoA + Nicotinamide adenine dinucleotide in the cytosol. 3-hydroxyacyl-CoA dehydrogenase (3-oxohexanoyl-CoA) (EC 1.1.1.35), encoded by (SAG0079_RS114185 and unknown gene) or SAG0079_RS114185. MetaNetX MNXR2901.
- 3-Oxooctanoyl-CoA + proton + Nicotinamide adenine dinucleotide - reduced <=> (S)-3-Hydroxyoctanoyl-CoA + Nicotinamide adenine dinucleotide in the cytosol. 3-hydroxyacyl-CoA dehydrogenase (3-oxooctanoyl-CoA) (EC 1.1.1.35), encoded by (unknown gene and SAG0079_RS114185) or SAG0079_RS114185. MetaNetX MNXR2902.
- (S)-3-Hydroxyoctanoyl-CoA <=> Water + trans-Oct-2-enoyl-CoA in the cytosol. 3-hydroxyacyl-CoA dehydratase (3-hydroxyoctanoyl-CoA) (EC 4.2.1.17), encoded by WP_000667370.1. MetaNetX MNXR1867.
- 3-Oxodecanoyl-CoA + proton + Nicotinamide adenine dinucleotide - reduced <=> (S)-3-Hydroxydecanoyl-CoA + Nicotinamide adenine dinucleotide in the cytosol. 3-hydroxyacyl-CoA dehydrogenase (3-oxodecanoyl-CoA) (EC 1.1.1.35), encoded by (SAG0079_RS114185 and unknown gene) or SAG0079_RS114185. MetaNetX MNXR2903.
- (S)-3-Hydroxydecanoyl-CoA <=> trans-Dec-2-enoyl-CoA + Water in the cytosol. 3-hydroxyacyl-CoA dehydratase (3-hydroxydecanoyl-CoA) (EC 4.2.1.17), encoded by WP_000667370.1. MetaNetX MNXR1868.
- 3-Oxododecanoyl-CoA + proton + Nicotinamide adenine dinucleotide - reduced <=> (S)-3-Hydroxydodecanoyl-CoA + Nicotinamide adenine dinucleotide in the cytosol. 3-hydroxyacyl-CoA dehydrogenase (3-oxododecanoyl-CoA) (EC 1.1.1.35), encoded by (unknown gene and SAG0079_RS114185) or SAG0079_RS114185. MetaNetX MNXR2904.
- (S)-3-Hydroxydodecanoyl-CoA <=> trans-Dodec-2-enoyl-CoA + Water in the cytosol. 3-hydroxyacyl-CoA dehydratase (3-hydroxydodecanoyl-CoA) (EC 4.2.1.17), encoded by WP_000667370.1. MetaNetX MNXR1869.
- 3-Oxotetradecanoyl-CoA + proton + Nicotinamide adenine dinucleotide - reduced <=> (S)-3-Hydroxytetradecanoyl-CoA + Nicotinamide adenine dinucleotide in the cytosol. 3-hydroxyacyl-CoA dehydrogenase (3-oxotetradecanoyl-CoA) (EC 1.1.1.35), encoded by (unknown gene and SAG0079_RS114185) or SAG0079_RS114185. MetaNetX MNXR2905.
- (S)-3-Hydroxytetradecanoyl-CoA <=> Water + trans-Tetradec-2-enoyl-CoA in the cytosol. 3-hydroxyacyl-CoA dehydratase (3-hydroxytetradecanoyl-CoA) (EC 4.2.1.17), encoded by WP_000667370.1. MetaNetX MNXR1870.
- 3-oxopalmitoyl-CoA(4-) + proton + Nicotinamide adenine dinucleotide - reduced <=> (S)-3-Hydroxyhexadecanoyl-CoA + Nicotinamide adenine dinucleotide in the cytosol. 3-hydroxyacyl-CoA dehydrogenase (3-oxohexadecanoyl-CoA) (EC 1.1.1.35), encoded by (unknown gene and SAG0079_RS114185) or SAG0079_RS114185. MetaNetX MNXR2906.
- (S)-3-Hydroxyhexadecanoyl-CoA <=> Water + trans-Hexadec-2-enoyl-CoA in the cytosol. 3-hydroxyacyl-CoA dehydratase (3-hydroxyhexadecanoyl-CoA) (EC 4.2.1.17), encoded by WP_000667370.1. MetaNetX MNXR1871.
- (3S)-3-Hydroxyadipyl-CoA + Nicotinamide adenine dinucleotide => proton + Nicotinamide adenine dinucleotide - reduced + 3-Oxoadipyl-CoA in the cytosol. 3-hydroxyadipyl-CoA dehydrogenase (NADH) (EC 1.1.1.35), encoded by (SAG0079_RS114185 and unknown gene) or SAG0079_RS114185. MetaNetX MNXR60328.
- Acetyl-ACP + proton + Malonyl-[acyl-carrier protein] => acyl carrier protein + Acetoacetyl-ACP + Carbon dioxide in the cytosol. beta-ketoacyl-ACP synthase (EC 2.3.1.41), encoded by (SAG0079_RS115490 or SAG0079_RS118020) and SAG0079_RS118045. MetaNetX MNXR83172.
- Acetoacetyl-ACP + proton + Nicotinamide adenine dinucleotide phosphate - reduced <=> (3R)-3-Hydroxyacyl-[acyl-carrier protein] + Nicotinamide adenine dinucleotide phosphate in the cytosol. 3-oxoacyl-[acyl-carrier-protein] reductase (n-C4:0) (EC 1.1.1.100), encoded by SAG0079_RS118025 or SAG0079_RS115455. MetaNetX MNXR74285.
- (3R)-3-Hydroxyacyl-[acyl-carrier protein] => But-2-enoyl-[acyl-carrier protein] + Water in the cytosol. 3-hydroxyacyl-[acyl-carrier-protein] dehydratase (n-C4:0) (EC 4.2.1.59), no gene assigned. MetaNetX MNXR71008.
- But-2-enoyl-[acyl-carrier protein] + proton + Nicotinamide adenine dinucleotide - reduced => Butyryl-ACP (n-C4:0ACP) + Nicotinamide adenine dinucleotide in the cytosol. enoyl-[acyl-carrier-protein] reductase (NADH) (n-C4:0) (EC 1.3.1.9), no gene assigned.
- Butyryl-ACP (n-C4:0ACP) + proton + Malonyl-[acyl-carrier protein] => 3-Oxohexanoyl-[acyl-carrier protein] + acyl carrier protein + Carbon dioxide in the cytosol. 3-oxoacyl-[acyl-carrier-protein] synthase (n-C6:0) (EC 2.3.1.41), encoded by (SAG0079_RS115490 or SAG0079_RS118020) and SAG0079_RS118045. MetaNetX MNXR81385.
- 3-Oxohexanoyl-[acyl-carrier protein] + proton + Nicotinamide adenine dinucleotide phosphate - reduced <=> (R)-3-Hydroxyhexanoyl-[acyl-carrier protein] + Nicotinamide adenine dinucleotide phosphate in the cytosol. 3-oxoacyl-[acyl-carrier-protein] reductase (n-C6:0) (EC 1.1.1.100), encoded by SAG0079_RS118025 or SAG0079_RS115455. MetaNetX MNXR68190.
- (R)-3-Hydroxyhexanoyl-[acyl-carrier protein] => Water + trans-Hex-2-enoyl-[acyl-carrier protein] in the cytosol. 3-hydroxyacyl-[acyl-carrier-protein] dehydratase (n-C6:0) (EC 4.2.1.59), no gene assigned. MetaNetX MNXR68177.
- proton + Nicotinamide adenine dinucleotide - reduced + trans-Hex-2-enoyl-[acyl-carrier protein] => Hexanoyl-ACP (n-C6:0ACP) + Nicotinamide adenine dinucleotide in the cytosol. enoyl-[acyl-carrier-protein] reductase (NADH) (n-C6:0) (EC 1.3.1.9), no gene assigned. MetaNetX MNXR68780.
- proton + Hexanoyl-ACP (n-C6:0ACP) + Malonyl-[acyl-carrier protein] => 3-Oxooctanoyl-[acyl-carrier protein] + acyl carrier protein + Carbon dioxide in the cytosol. 3-oxoacyl-[acyl-carrier-protein] synthase (n-C8:0) (EC 2.3.1.41), encoded by (SAG0079_RS118020 or SAG0079_RS115490) and SAG0079_RS118045. MetaNetX MNXR81386.
- 3-Oxooctanoyl-[acyl-carrier protein] + proton + Nicotinamide adenine dinucleotide phosphate - reduced <=> (R)-3-Hydroxyoctanoyl-[acyl-carrier protein] + Nicotinamide adenine dinucleotide phosphate in the cytosol. 3-oxoacyl-[acyl-carrier-protein] reductase (n-C8:0) (EC 1.1.1.100), encoded by SAG0079_RS115455 or SAG0079_RS118025. MetaNetX MNXR68191.
- (R)-3-Hydroxyoctanoyl-[acyl-carrier protein] => Water + trans-Oct-2-enoyl-[acyl-carrier protein] in the cytosol. 3-hydroxyacyl-[acyl-carrier-protein] dehydratase (n-C8:0) (EC 4.2.1.59), no gene assigned. MetaNetX MNXR68178.
- proton + Nicotinamide adenine dinucleotide - reduced + trans-Oct-2-enoyl-[acyl-carrier protein] => Nicotinamide adenine dinucleotide + Octanoyl-ACP (n-C8:0ACP) in the cytosol. enoyl-[acyl-carrier-protein] reductase (NADH) (n-C8:0) (EC 1.3.1.9), no gene assigned. MetaNetX MNXR68782.
- proton + Malonyl-[acyl-carrier protein] + Octanoyl-ACP (n-C8:0ACP) => 3-Oxodecanoyl-[acyl-carrier protein] + acyl carrier protein + Carbon dioxide in the cytosol. 3-oxoacyl-[acyl-carrier-protein] synthase (n-C10:0) (EC 2.3.1.41), encoded by (SAG0079_RS115490 or SAG0079_RS118020) and SAG0079_RS118045. MetaNetX MNXR81380.
- 3-Oxodecanoyl-[acyl-carrier protein] + proton + Nicotinamide adenine dinucleotide phosphate - reduced <=> (R)-3-Hydroxydecanoyl-[acyl-carrier protein] + Nicotinamide adenine dinucleotide phosphate in the cytosol. 3-oxoacyl-[acyl-carrier-protein] reductase (n-C10:0) (EC 1.1.1.100), encoded by SAG0079_RS115455 or SAG0079_RS118025. MetaNetX MNXR68183.
- (R)-3-Hydroxydecanoyl-[acyl-carrier protein] => Water + trans-Dec-2-enoyl-[acyl-carrier protein] in the cytosol. 3-hydroxyacyl-[acyl-carrier-protein] dehydratase (n-C10:0) (EC 4.2.1.59), no gene assigned. MetaNetX MNXR68167.
- proton + Nicotinamide adenine dinucleotide - reduced + trans-Dec-2-enoyl-[acyl-carrier protein] => Decanoyl-ACP (n-C10:0ACP) + Nicotinamide adenine dinucleotide in the cytosol. enoyl-[acyl-carrier-protein] reductase (NADH) (n-C10:0) (EC 1.3.1.9), no gene assigned. MetaNetX MNXR68768.
- Decanoyl-ACP (n-C10:0ACP) + proton + Malonyl-[acyl-carrier protein] => 3-Oxododecanoyl-[acyl-carrier protein] + acyl carrier protein + Carbon dioxide in the cytosol. 3-oxoacyl-[acyl-carrier-protein] synthase (n-C12:0) (EC 2.3.1.41), encoded by SAG0079_RS118045 and (SAG0079_RS115490 or SAG0079_RS118020). MetaNetX MNXR81381.
- 3-Oxododecanoyl-[acyl-carrier protein] + proton + Nicotinamide adenine dinucleotide phosphate - reduced <=> (R)-3-Hydroxydodecanoyl-[acyl-carrier protein] + Nicotinamide adenine dinucleotide phosphate in the cytosol. 3-oxoacyl-[acyl-carrier-protein] reductase (n-C12:0) (EC 1.1.1.100), encoded by SAG0079_RS115455 or SAG0079_RS118025. MetaNetX MNXR68184.
- (R)-3-Hydroxydodecanoyl-[acyl-carrier protein] => Water + trans-Dodec-2-enoyl-[acyl-carrier protein] in the cytosol. 3-hydroxyacyl-[acyl-carrier-protein] dehydratase (n-C12:0) (EC 4.2.1.59), no gene assigned. MetaNetX MNXR68168.
- proton + Nicotinamide adenine dinucleotide - reduced + trans-Dodec-2-enoyl-[acyl-carrier protein] => Dodecanoyl-ACP (n-C12:0ACP) + Nicotinamide adenine dinucleotide in the cytosol. enoyl-[acyl-carrier-protein] reductase (NADH) (n-C12:0) (EC 1.3.1.9), no gene assigned. MetaNetX MNXR68770.
- Dodecanoyl-ACP (n-C12:0ACP) + proton + Malonyl-[acyl-carrier protein] => 3-Oxotetradecanoyl-[acyl-carrier protein] + acyl carrier protein + Carbon dioxide in the cytosol. 3-oxoacyl-[acyl-carrier-protein] synthase (n-C14:0) (EC 2.3.1.41), encoded by (SAG0079_RS115490 or SAG0079_RS118020) and SAG0079_RS118045. MetaNetX MNXR81382.
- 3-Oxotetradecanoyl-[acyl-carrier protein] + proton + Nicotinamide adenine dinucleotide phosphate - reduced <=> (R)-3-Hydroxytetradecanoyl-[acyl-carrier protein] + Nicotinamide adenine dinucleotide phosphate in the cytosol. 3-oxoacyl-[acyl-carrier-protein] reductase (n-C14:0) (EC 1.1.1.100), encoded by SAG0079_RS118025 or SAG0079_RS115455. MetaNetX MNXR68185.
- (R)-3-Hydroxytetradecanoyl-[acyl-carrier protein] => Water + trans-Tetradec-2-enoyl-[acyl-carrier protein] in the cytosol. 3-hydroxyacyl-[acyl-carrier-protein] dehydratase (n-C14:0) (EC 4.2.1.59), no gene assigned. MetaNetX MNXR68170.
- proton + Nicotinamide adenine dinucleotide - reduced + trans-Tetradec-2-enoyl-[acyl-carrier protein] => Myristoyl-ACP (n-C14:0ACP) + Nicotinamide adenine dinucleotide in the cytosol. enoyl-[acyl-carrier-protein] reductase (NADH) (n-C14:0) (EC 1.3.1.9), no gene assigned. MetaNetX MNXR68773.
- proton + Malonyl-[acyl-carrier protein] + Myristoyl-ACP (n-C14:0ACP) => 3-Oxohexadecanoyl-[acyl-carrier protein] + acyl carrier protein + Carbon dioxide in the cytosol. 3-oxoacyl-[acyl-carrier-protein] synthase (n-C16:0) (EC 2.3.1.41), encoded by (SAG0079_RS115490 or SAG0079_RS118020) and SAG0079_RS118045. MetaNetX MNXR81383.
- 3-Oxohexadecanoyl-[acyl-carrier protein] + proton + Nicotinamide adenine dinucleotide phosphate - reduced <=> R-3-hydroxypalmitoyl-[acyl-carrier protein] + Nicotinamide adenine dinucleotide phosphate in the cytosol. 3-oxoacyl-[acyl-carrier-protein] reductase (n-C16:0) (EC 1.1.1.100), encoded by SAG0079_RS118025 or SAG0079_RS115455. MetaNetX MNXR68186.
- R-3-hydroxypalmitoyl-[acyl-carrier protein] => Water + trans-Hexadec-2-enoyl-[acyl-carrier protein] in the cytosol. 3-hydroxyacyl-[acyl-carrier-protein] dehydratase (n-C16:0) (EC 4.2.1.59), no gene assigned. MetaNetX MNXR68172.
- proton + Nicotinamide adenine dinucleotide - reduced + trans-Hexadec-2-enoyl-[acyl-carrier protein] => Nicotinamide adenine dinucleotide + Palmitoyl-ACP (n-C16:0ACP) in the cytosol. enoyl-[acyl-carrier-protein] reductase (NADH) (n-C16:0) (EC 1.3.1.9), no gene assigned. MetaNetX MNXR74372.
- proton + Malonyl-[acyl-carrier protein] + Palmitoyl-ACP (n-C16:0ACP) => 3-Oxooctadecanoyl-[acyl-carrier protein] + acyl carrier protein + Carbon dioxide in the cytosol. 3-oxoacyl-[acyl-carrier-protein] synthase (n-C18:0) (EC 2.3.1.41), encoded by SAG0079_RS118045 and (SAG0079_RS118020 or SAG0079_RS115490). MetaNetX MNXR79893.
- 3-Oxooctadecanoyl-[acyl-carrier protein] + proton + Nicotinamide adenine dinucleotide phosphate - reduced <=> (R)-3-Hydroxyoctadecanoyl-[acyl-carrier protein] + Nicotinamide adenine dinucleotide phosphate in the cytosol. 3-oxoacyl-[acyl-carrier-protein] reductase (n-C18:0) (EC 1.1.1.100), encoded by SAG0079_RS118025 or SAG0079_RS115455. MetaNetX MNXR27735.
- (R)-3-Hydroxyoctadecanoyl-[acyl-carrier protein] => Water + trans-octadec-2-enoyl-[acyl-carrier protein] in the cytosol. 3-hydroxyacyl-[acyl-carrier-protein] dehydratase (n-C18:0) (EC 4.2.1.59), no gene assigned. MetaNetX MNXR27736.
- proton + Nicotinamide adenine dinucleotide - reduced + trans-octadec-2-enoyl-[acyl-carrier protein] => Nicotinamide adenine dinucleotide + Octadecanoyl-ACP (n-C18:0ACP) in the cytosol. enoyl-[acyl-carrier-protein] reductase (NADH) (n-C18:0) (EC 1.3.1.9), no gene assigned. MetaNetX MNXR27738.

Subsystem: Fatty acid synthesis